Model Exported from COBRA Toolbox (emilpaulitz/PCM): Glycolysis / Gluconeogenesis
Organism: an organism or community that the file does not name
13 reactions and 32 genes.

1. 2-phospho-D-glycerate hydro-lyase (phosphoenolpyruvate-forming), EC 4.2.1.11
   2-Phosphoglycerate <-> H2O, water + Phosphoenolpyruvate  (chloroplast)
   Genes: ATIshikawa_1G66320

2. acetaldehyde:NAD+ oxidoreductase, EC 1.2.1.3, 1.2.1.5
   H2O, water + NAD+ + Acetaldehyde -> NADH + Acetate + 2 H+, proton  (chloroplast)
   Genes: At4g34240
   Note: Imported from aragem model, gpr from Uniprot

3. pyruvate:pyruvate acetaldehydetransferase (decarboxylating);, EC 2.2.1.6
   2 Pyruvate + H+, proton -> CO2, carbon dioxide + 2-Acetolactate  (chloroplast)
   Genes: ATIshikawa_3G44040

4. ATP:D-fructose-6-phosphate 1-phosphotransferase, EC 2.7.1.11
   Adenosine 5-triphosphate + H+, proton + D-Fructose 6-phosphate -> Adenosine 5-diphosphate + Fructose 1,6-bisphosphate  (chloroplast)
   Genes: ATIshikawa_2G22350 or ATIshikawa_5G59980

5. Pyr kinase, EC 2.7.1.40
   Adenosine 5-diphosphate + Phosphoenolpyruvate + H+, proton -> Adenosine 5-triphosphate + Pyruvate  (chloroplast)
   Genes: (ATIshikawa_1G39110 and ATIshikawa_3G32120) or (ATIshikawa_3G32120 and ATIshikawa_5G51570)

6. ATP:pyruvate,water phosphotransferase, EC 2.7.9.2
   H2O, water + Adenosine 5-triphosphate + Pyruvate -> Orthophosphate + Adenosine 5-monophosphate + Phosphoenolpyruvate + 2 H+, proton  (chloroplast)
   Genes: GRMZM2G412611_T01.CDS
   Note: Evidence and GPR from Uniprot or BRENDA

7. alpha-D-Glucose 1-phosphate 1,6-phosphomutase, EC 5.4.2.2
   2 H+, proton + Glucose 1-phosphate <-> alpha-D-Glucose 6-phosphate  (chloroplast)
   Genes: ATIshikawa_5G50500

8. acetaldehyde:NADP+ oxidoreductase, EC 1.2.1.4, 1.2.1.5
   H2O, water + NADP+ + Acetaldehyde -> NADPH + Acetate + 2 H+, proton  (chloroplast)
   Note: Imported from aragem model, gpr from Uniprot

9. D-glyceraldehyde 3-phosphate:NADP+ oxidoreductase, EC 1.2.1.9, 1.2.1.90
   H2O, water + NADP+ + Glyceraldehyde 3-phosphate -> NADPH + 2 H+, proton + 3-Phosphoglycerate  (chloroplast)
   Note: Imported from aragem model, gpr from Uniprot

10. D-phosphoglycerate 2,3-phosphomutase, EC 5.4.2.11, 5.4.2.12
   2-Phosphoglycerate <-> 3-Phosphoglycerate  (chloroplast)
   Genes: ATIshikawa_1G30610 or ATIshikawa_1G70070

11. D-glyceraldehyde-3-phosphate aldose-ketose-isomerase, EC 5.3.1.1
   Glyceraldehyde 3-phosphate <-> Dihydroxyacetone phosphate  (chloroplast)
   Genes: ATIshikawa_2G21240

12. D-glucose 1-epimerase, EC 5.1.3.3
   alpha-D-Glucose <-> beta-D-Glucose  (chloroplast)
   Genes: GRMZM2G047592_T01.CDS or GRMZM2G047592_T02.CDS or GRMZM2G047592_T03.CDS or GRMZM2G041356_T02.CDS or GRMZM5G898915_T05.CDS or GRMZM2G100452_T01.CDS or GRMZM2G125233_T02.CDS or GRMZM2G092621_T01.CDS or GRMZM2G041356_T01.CDS or GRMZM2G125233_T01.CDS or GRMZM5G898915_T01.CDS or GRMZM2G315401_T02.CDS or GRMZM5G898915_T02.CDS or GRMZM2G315401_T01.CDS or GRMZM2G056629_T01.CDS or GRMZM5G898915_T04.CDS or GRMZM2G056629_T02.CDS or GRMZM2G056629_T03.CDS or GRMZM5G898915_T03.CDS
   Note: Evidence and GPR from Uniprot or BRENDA

13. rxn00544, EC 4.1.1.1
   ThPP, Thiamine pyrophosphate + Acetaldehyde -> 2-(alpha-Hydroxyethyl)thiamine diphosphate  (chloroplast)
   Genes: unknown gene
   Note: Evidence and GPR from Uniprot or BRENDA

Genes: ATIshikawa_3G44040, ATIshikawa_1G66320, ATIshikawa_2G22350, ATIshikawa_5G59980, ATIshikawa_5G50500, ATIshikawa_2G21240, ATIshikawa_1G30610, ATIshikawa_1G70070, ATIshikawa_1G39110, ATIshikawa_3G32120, ATIshikawa_5G51570, At4g34240, GRMZM2G047592_T01.CDS, GRMZM2G047592_T02.CDS, GRMZM2G047592_T03.CDS, GRMZM2G041356_T02.CDS, GRMZM5G898915_T05.CDS, GRMZM2G100452_T01.CDS, GRMZM2G125233_T02.CDS, GRMZM2G092621_T01.CDS, GRMZM2G041356_T01.CDS, GRMZM2G125233_T01.CDS, GRMZM5G898915_T01.CDS, GRMZM2G315401_T02.CDS, GRMZM5G898915_T02.CDS, GRMZM2G315401_T01.CDS, GRMZM2G056629_T01.CDS, GRMZM5G898915_T04.CDS, GRMZM2G056629_T02.CDS, GRMZM2G056629_T03.CDS, GRMZM5G898915_T03.CDS, GRMZM2G412611_T01.CDS